Pathway: Degradation of aromatic compounds - Nocardia yamanashiensis
KEGG pathway nya01220
Organism: Nocardia yamanashiensis (Prokaryotes > Bacteria > Actinomycetota > Nocardia)
Genes are placed on KEGG's reference pathway by orthology. The organism may not use every step.
Class: Pathway map

Trans-cinnamate degradation, trans-cinnamate => acetyl-CoA (module M00545, partly present)
1. trans-Cinnamate => cis-3-(3-Carboxyethenyl)-3,5-cyclohexadiene-1,2-diol. trans-Cinnamate + Oxygen + NADH + H+ <=> cis-3-(3-Carboxyethenyl)-3,5-cyclohexadiene-1,2-diol + NAD+ (R06783, EC 1.14.12.19). Catalysed by 3-phenylpropionate/trans-cinnamate dioxygenase ferredoxin reductase component: LTV02_14650, LTV02_18400, LTV02_38145.
2. cis-3-(3-Carboxyethenyl)-3,5-cyclohexadiene-1,2-diol => trans-2,3-Dihydroxycinnamate. Reaction R06785. No gene is listed for this step.
3. From the substrate of step 1: trans-Cinnamate => trans-3-Hydroxycinnamate. Reaction R06781. No gene is listed for this step.
4. trans-3-Hydroxycinnamate => trans-2,3-Dihydroxycinnamate. trans-3-Hydroxycinnamate + Oxygen + NADH + H+ <=> trans-2,3-Dihydroxycinnamate + H2O + NAD+ (R06787, EC 1.14.13.127). Catalysed by 3-(3-hydroxy-phenyl)propionate hydroxylase: LTV02_16575, LTV02_34010.
5. trans-2,3-Dihydroxycinnamate => 2-Hydroxy-6-ketononatrienedioate. Reaction R06788. No gene is listed for this step.
6. 2-Hydroxy-6-ketononatrienedioate => 2-Hydroxy-2,4-pentadienoate. Reaction R06789. No gene is listed for this step.
7. 2-Hydroxy-2,4-pentadienoate => 4-Hydroxy-2-oxopentanoate. 2-Hydroxy-2,4-pentadienoate + H2O <=> 4-Hydroxy-2-oxopentanoate (R02601, EC 4.2.1.80). Catalysed by 2-keto-4-pentenoate hydratase: LTV02_28930.
8. 4-Hydroxy-2-oxopentanoate => Acetaldehyde. Acetaldehyde + Pyruvate <=> 4-Hydroxy-2-oxopentanoate (R00750, EC 4.1.3.39). Catalysed by 4-hydroxy 2-oxovalerate aldolase: dmpG (LTV02_28940).
9. Acetaldehyde => Acetyl-CoA. Acetaldehyde + CoA + NAD+ <=> Acetyl-CoA + NADH + H+ (R00228, EC 1.2.1.10). Catalysed by acetaldehyde dehydrogenase: LTV02_28935.

Further reactions
2-Hydroxymuconate <=> gamma-Oxalocrotonate (R03966, EC 5.3.2.6). Catalysed by 4-oxalocrotonate tautomerase: LTV02_04220.
2-Hydroxy-5-methyl-cis,cis-muconate <=> 2-Oxo-5-methyl-cis-muconate (R05389, EC 5.3.2.6). Catalysed by 4-oxalocrotonate tautomerase: LTV02_04220.
4-Methylbenzyl alcohol => p-Tolualdehyde. 4-Methylbenzyl alcohol + NAD+ <=> p-Tolualdehyde + NADH + H+ (R05282, EC 1.1.1.90). Catalysed by aryl-alcohol dehydrogenase: LTV02_25315.
2-Methylbenzyl alcohol => 2-Methylbenzaldehyde. 2-Methylbenzyl alcohol + NAD+ <=> 2-Methylbenzaldehyde + NADH + H+ (R05348, EC 1.1.1.90). Catalysed by aryl-alcohol dehydrogenase: LTV02_25315.
3-Methylbenzyl alcohol => 3-Methylbenzaldehyde. 3-Methylbenzyl alcohol + NAD+ <=> 3-Methylbenzaldehyde + NADH + H+ (R05347, EC 1.1.1.90). Catalysed by aryl-alcohol dehydrogenase: LTV02_25315.
Benzyl alcohol => Benzaldehyde. Benzyl alcohol + NAD+ <=> Benzaldehyde + NADH + H+ (R01763, EC 1.1.1.90). Catalysed by aryl-alcohol dehydrogenase: LTV02_25315.
2-Hydroxycyclohexane-1-carbonyl-CoA => 2-Oxocyclohexane-1-carbonyl-CoA. 2-Hydroxycyclohexane-1-carbonyl-CoA + NAD+ <=> 2-Oxocyclohexane-1-carbonyl-CoA + NADH + H+ (R05582, EC 1.1.1.-). Catalysed by 2-hydroxycyclohexanecarboxyl-CoA dehydrogenase: LTV02_14520.
3,4-Dihydroxybenzoate => 3-Carboxy-cis,cis-muconate. 3,4-Dihydroxybenzoate + Oxygen <=> 3-Carboxy-cis,cis-muconate (R01631, EC 1.13.11.3). Catalysed by protocatechuate 3,4-dioxygenase, alpha subunit: pcaG (LTV02_37255); protocatechuate 3,4-dioxygenase, beta subunit: pcaH (LTV02_37250).
3-Carboxy-cis,cis-muconate => 2-Carboxy-2,5-dihydro-5-oxofuran-2-acetate. 2-Carboxy-2,5-dihydro-5-oxofuran-2-acetate <=> 3-Carboxy-cis,cis-muconate (R03307, EC 5.5.1.2). Catalysed by 3-carboxy-cis,cis-muconate cycloisomerase: pcaD (LTV02_37260).
2-Carboxy-2,5-dihydro-5-oxofuran-2-acetate => 2-Oxo-2,3-dihydrofuran-5-acetate. 2-Carboxy-2,5-dihydro-5-oxofuran-2-acetate <=> 2-Oxo-2,3-dihydrofuran-5-acetate + CO2 (R03470, EC 4.1.1.44). Catalysed by 4-carboxymuconolactone decarboxylase: LTV02_29810, LTV02_34595, pcaC (LTV02_37265).
4-Hydroxybenzoate => 3,4-Dihydroxybenzoate. 4-Hydroxybenzoate + Oxygen + NADPH + H+ <=> 3,4-Dihydroxybenzoate + NADP+ + H2O (R01298, EC 1.14.13.2). Catalysed by p-hydroxybenzoate 3-monooxygenase: LTV02_34305, LTV02_37230.
epsilon-Caprolactone => 6-Hydroxyhexanoic acid. epsilon-Caprolactone + H2O <=> 6-Hydroxyhexanoic acid (R03751, EC 3.1.1.83). Catalysed by epsilon-lactone hydrolase: LTV02_22045.
3,4-Dihydroxy-9,10-secoandrosta-1,3,5(10)-triene-9,17-dione => 3-Hydroxy-5,9,17-trioxo-4,5:9,10-disecoandrosta-1(10),2-dien-4-oate. 3,4-Dihydroxy-9,10-secoandrosta-1,3,5(10)-triene-9,17-dione + Oxygen <=> 3-Hydroxy-5,9,17-trioxo-4,5:9,10-disecoandrosta-1(10),2-dien-4-oate (R04597, EC 1.13.11.25). Catalysed by 3,4-dihydroxy-9,10-secoandrosta-1,3,5(10)-triene-9,17-dione 4,5-dioxygenase: LTV02_28890, LTV02_38700.
3-Hydroxy-5,9,17-trioxo-4,5:9,10-disecoandrosta-1(10),2-dien-4-oate => 3-[(3aS,4S,7aS)-7a-Methyl-1,5-dioxo-octahydro-1H-inden-4-yl]propanoate. 3-Hydroxy-5,9,17-trioxo-4,5:9,10-disecoandrosta-1(10),2-dien-4-oate + H2O <=> 3-[(3aS,4S,7aS)-7a-Methyl-1,5-dioxo-octahydro-1H-inden-4-yl]propanoate + (2Z,4Z)-2-Hydroxyhexa-2,4-dienoate (R09883, EC 3.7.1.17). Catalysed by 4,5:9,10-diseco-3-hydroxy-5,9,17-trioxoandrosta-1(10),2-diene-4-oate hydrolase: LTV02_28885, LTV02_38600.
(4R,7R)-4-Isopropenyl-7-methyl-2-oxo-oxepanone => (3R)-6-Hydroxy-3-isopropenyl-heptanoate. (4R,7R)-4-Isopropenyl-7-methyl-2-oxo-oxepanone + H2O <=> (3R)-6-Hydroxy-3-isopropenyl-heptanoate (R06390, EC 3.1.1.83). Catalysed by epsilon-lactone hydrolase: LTV02_22045.
3-(3-Hydroxyphenyl)propanoic acid => 3-(2,3-Dihydroxyphenyl)propanoate. 3-(3-Hydroxyphenyl)propanoic acid + Oxygen + NADH + H+ <=> 3-(2,3-Dihydroxyphenyl)propanoate + H2O + NAD+ (R06786, EC 1.14.13.127). Catalysed by 3-(3-hydroxy-phenyl)propionate hydroxylase: LTV02_16575, LTV02_34010.
Phenylpropanoate => cis-3-(Carboxy-ethyl)-3,5-cyclo-hexadiene-1,2-diol. Phenylpropanoate + Oxygen + NADH + H+ <=> cis-3-(Carboxy-ethyl)-3,5-cyclo-hexadiene-1,2-diol + NAD+ (R06782, EC 1.14.12.19). Catalysed by 3-phenylpropionate/trans-cinnamate dioxygenase ferredoxin reductase component: LTV02_14650, LTV02_18400, LTV02_38145.
1-Hydroxymethylnaphthalene => 1-Naphthaldehyde. 1-Hydroxymethylnaphthalene + NAD+ <=> 1-Naphthaldehyde + NADH + H+ (R06917, EC 1.1.1.1). Catalysed by alcohol dehydrogenase, propanol-preferring: LTV02_22035.
(2-Naphthyl)methanol => 2-Naphthaldehyde. (2-Naphthyl)methanol + NAD+ <=> 2-Naphthaldehyde + NADH + H+ (R06927, EC 1.1.1.1). Catalysed by alcohol dehydrogenase, propanol-preferring: LTV02_22035.
